Glycerolipid metabolism in Thermoproteus tenax (strain ATCC 35583 / NBRC 100435 / JCM 9277 / Kra 1)
Subsystem of Path2Models BMID000000140664, a genome-scale metabolic model of Thermoproteus tenax (strain ATCC 35583 / NBRC 100435 / JCM 9277 / Kra 1). It holds 1 reaction and 1 gene.
The model assigns no subsystems; reactions are grouped by the KEGG pathway of their KEGG reaction, so a group may be only a fragment of its pathway. Arrows are two-way because the pipeline did not curate directions.

1. ATP:(R)-glycerate 3-phosphotransferase (MNXR2756_i), EC 2.7.1.31
   H(+) + 3-phospho-D-glycerate + ADP <-> D-glycerate + ATP  (intracellular)
   Genes: MetaCyc_GJSY_776_MONOMER